Tepidimicrobiaceae_MAG_11_testmultiplegenomes (TheMEMOLab/SalmonMicrobialGenomeAtlas_SMGA): Cysteine and methionine metabolism
Organism: an organism or community that the file does not name
9 reactions and 14 genes.
The model file names no subsystems; reactions are grouped by the subsystem or pathway that their identifiers have in BiGG, VMH, KEGG or MetaCyc, so a group may be only a fragment of its pathway.

1. S Adenosyl L homocysteine hydrolase, EC 3.3.1.1
   H2O + S-Adenosyl-L-homocysteine => Adenosine + L-Homocysteine  (cytosol)
   Genes: unknown gene

2. 5 Methyltetrahydrofolate L homocysteine S methyltransferase, EC 2.1.1.13
   L-Homocysteine + 5-Methyltetrahydrofolate <=> L-Methionine + 5,6,7,8-Tetrahydrofolate  (cytosol)
   Genes: (Tepidimicrobiaceae_MAG_11__testmultiplegenomes.RAST.CDS.141 or Tepidimicrobiaceae_MAG_11__testmultiplegenomes.RAST.CDS.6) or Tepidimicrobiaceae_MAG_11__testmultiplegenomes.RAST.CDS.7

3. ATP L methionine S adenosyltransferase, EC 2.5.1.6
   ATP + H2O + L-Methionine => H+ + Phosphate + Diphosphate + S-Adenosyl-L-methionine  (cytosol)
   Genes: Tepidimicrobiaceae_MAG_11__testmultiplegenomes.RAST.CDS.1582

4. S adenosyl L methionine carboxy lyase 5 deoxy 5 adenosyl3 aminopropylmethylsulfonium forming, EC 4.1.1.50
   H+ + S-Adenosyl-L-methionine => CO2 + S-Adenosylmethioninamine  (cytosol)
   Genes: Tepidimicrobiaceae_MAG_11__testmultiplegenomes.RAST.CDS.516 or Tepidimicrobiaceae_MAG_11__testmultiplegenomes.RAST.CDS.878

5. S adenosylmethioninamine putrescine 3 aminopropyltransferase, EC 2.5.1.16
   S-Adenosylmethioninamine + Putrescine => H+ + Spermidine + 5-Methylthioadenosine  (cytosol)
   Genes: Tepidimicrobiaceae_MAG_11__testmultiplegenomes.RAST.CDS.879 or Tepidimicrobiaceae_MAG_11__testmultiplegenomes.RAST.CDS.1605

6. L methionine oxidized thioredoxin S oxidoreductase, EC 1.8.4.13, 1.8.4.14
   H2O + L-Methionine + Oxidized thioredoxin <=> Reduced thioredoxin + L-Methionine Sulfoxide  (cytosol)
   Genes: Tepidimicrobiaceae_MAG_11__testmultiplegenomes.RAST.CDS.1731

7. acetyl CoA L serine O acetyltransferase, EC 2.3.1.30
   Acetyl-CoA + L-Serine => Coenzyme A + O-Acetyl-L-serine  (cytosol)
   Genes: Tepidimicrobiaceae_MAG_11__testmultiplegenomes.RAST.CDS.1452

8. O3 acetyl L serine hydrogen sulfide 2 amino 2 carboxyethyltransferase, EC 2.5.1.47, 2.5.1.65
   O-Acetyl-L-serine + Hydrogen sulfide => Acetate + L-Cysteine  (cytosol)
   Genes: Tepidimicrobiaceae_MAG_11__testmultiplegenomes.RAST.CDS.1453

9. L Cysteine 2 oxoglutarate aminotransferase, EC 2.6.1.1, 2.6.1.3
   2-Oxoglutarate + L-Cysteine <=> L-Glutamate + Mercaptopyruvate  (cytosol)
   Genes: Tepidimicrobiaceae_MAG_11__testmultiplegenomes.RAST.CDS.538 or Tepidimicrobiaceae_MAG_11__testmultiplegenomes.RAST.CDS.2041 or Tepidimicrobiaceae_MAG_11__testmultiplegenomes.RAST.CDS.822

Genes: Tepidimicrobiaceae_MAG_11__testmultiplegenomes.RAST.CDS.1582, Tepidimicrobiaceae_MAG_11__testmultiplegenomes.RAST.CDS.516, Tepidimicrobiaceae_MAG_11__testmultiplegenomes.RAST.CDS.878, Tepidimicrobiaceae_MAG_11__testmultiplegenomes.RAST.CDS.1452, Tepidimicrobiaceae_MAG_11__testmultiplegenomes.RAST.CDS.538, Tepidimicrobiaceae_MAG_11__testmultiplegenomes.RAST.CDS.2041, Tepidimicrobiaceae_MAG_11__testmultiplegenomes.RAST.CDS.822, Tepidimicrobiaceae_MAG_11__testmultiplegenomes.RAST.CDS.1453, Tepidimicrobiaceae_MAG_11__testmultiplegenomes.RAST.CDS.141, Tepidimicrobiaceae_MAG_11__testmultiplegenomes.RAST.CDS.6, Tepidimicrobiaceae_MAG_11__testmultiplegenomes.RAST.CDS.7, Tepidimicrobiaceae_MAG_11__testmultiplegenomes.RAST.CDS.879, Tepidimicrobiaceae_MAG_11__testmultiplegenomes.RAST.CDS.1605, Tepidimicrobiaceae_MAG_11__testmultiplegenomes.RAST.CDS.1731